1357_or_mb1_mdr_rdr_dp_mb2_lib_bz_fix (JorgeAEP/JorgeEspejel_MasterThesis): Transport, Outer Membrane Porin
Organism: an organism or community that the file does not name
94 reactions and 15 genes.
The model file names no subsystems; reactions are grouped by the subsystem or pathway that their identifiers have in BiGG, VMH, KEGG or MetaCyc, so a group may be only a fragment of its pathway.

1. 4-hydroxy-benzyl alcohol transport via diffusion (extracellular to periplasm)
   4-Hydroxy-benzyl alcohol [extracellular space] <=> 4-Hydroxy-benzyl alcohol [periplasm]
   Genes: DGOLGJ_01570 or DGOLGJ_01628
   MetaNetX MNXR95007

2. Acetoacetate transport via diffusion (extracellular to periplasm)
   Acetoacetate [extracellular space] <=> Acetoacetate [periplasm]
   Rhea 29751, 29752; MetaNetX MNXR95208

3. N-Acetyl-D-glucosamine transport via diffusion (extracellular to periplasm)
   N-Acetyl-D-glucosamine [extracellular space] <=> N-Acetyl-D-glucosamine [periplasm]
   MetaNetX MNXR95252

4. Cisaconitat transport via diffusion extracellular to periplasm
   Cis-Aconitate [extracellular space] <=> Cis-Aconitate [periplasm]
   Genes: DGOLGJ_04873
   MetaNetX MNXR95381

5. Acetate transport via diffusion (extracellular to periplasm)
   Acetate [extracellular space] <=> Acetate [periplasm]
   Genes: DGOLGJ_01570 or DGOLGJ_01628
   Rhea 27814, 27815; MetaNetX MNXR95431

6. Adenine transport via diffusion (extracellular to periplasm)
   Adenine [extracellular space] <=> Adenine [periplasm]
   MetaNetX MNXR95445

7. AEP transport via diffusion extracellular to periplasm
   2-Aminoethylphosphonate [extracellular space] <=> 2-Aminoethylphosphonate [periplasm]
   MetaNetX MNXR95499

8. Alpha-ketoglutarate transport via diffusion (extracellular to periplasm)
   2-Oxoglutarate [extracellular space] <=> 2-Oxoglutarate [periplasm]
   MetaNetX MNXR95663

9. L-alanine transport via diffusion (extracellular to periplasm)
   L-Alanine [extracellular space] <=> L-Alanine [periplasm]
   MetaNetX MNXR95706

10. Allantoin transport via diffusion (extracellular to periplasm)
   Allantoin [extracellular space] <=> Allantoin [periplasm]
   MetaNetX MNXR95771

11. L-arginine transport via diffusion (extracellular to periplasm)
   L-Arginine [extracellular space] <=> L-Arginine [periplasm]
   Genes: DGOLGJ_04726
   Rhea 32143, 32144; MetaNetX MNXR95951

12. Butanesulfonate transport via diffusion (extracellular to periplasm)
   Butanesulfonate [extracellular space] <=> Butanesulfonate [periplasm]
   Genes: DGOLGJ_01570 or DGOLGJ_01628 or DGOLGJ_03289
   MetaNetX MNXR96351

13. Butyrate transport via diffusion (extracellular to periplasm)
   Butyrate (n-C4:0) [extracellular space] <=> Butyrate (n-C4:0) [periplasm]
   Genes: DGOLGJ_01570 or DGOLGJ_01628
   MetaNetX MNXR96352

14. Calcium (Ca+2) transport via diffusion (extracellular to periplasm), EC 3.6.3.8
   Calcium [extracellular space] <=> Calcium [periplasm]
   Genes: DGOLGJ_01570 or DGOLGJ_01628 or DGOLGJ_02013
   Rhea 29671, 29672; MetaNetX MNXR96436

15. Cadmium (Cd+2) transport via diffusion (extracellular to periplasm)
   Cadmium [extracellular space] <=> Cadmium [periplasm]
   Genes: DGOLGJ_01570 or DGOLGJ_01628
   Rhea 28707, 28708; MetaNetX MNXR96499

16. Citrate transport via diffusion (extracellular to periplasm)
   Citrate [extracellular space] <=> Citrate [periplasm]
   Genes: DGOLGJ_04873
   Rhea 33183, 33184; MetaNetX MNXR96756

17. Chloride (Cl-1) transport via diffusion (extracellular to periplasm)
   Chloride [extracellular space] <=> Chloride [periplasm]
   Genes: DGOLGJ_01570 or DGOLGJ_01628
   Rhea 29823, 29824; MetaNetX MNXR96797

18. Chloramphenicol transport via diffusion (extracellular to periplasm)
   Chloramphenicol [extracellular space] <=> Chloramphenicol [periplasm]
   Rhea 35287, 35288; MetaNetX MNXR96808

19. CO2 transport via diffusion (extracellular to periplasm)
   CO2 [extracellular space] <=> CO2 [periplasm]
   Genes: DGOLGJ_01570 or DGOLGJ_01628 (can also be spontaneous)
   MetaNetX MNXR96810

20. Cobalt (Co+2) transport via diffusion (extracellular to periplasm)
   Co2+ [extracellular space] <=> Co2+ [periplasm]
   Genes: DGOLGJ_01570 or DGOLGJ_01628
   Rhea 28578, 28579; MetaNetX MNXR96821

21. L-carnitine transport via diffusion (extracellular to periplasm)
   L-Carnitine [extracellular space] <=> L-Carnitine [periplasm]
   Rhea 34959, 34960; MetaNetX MNXR96906

22. Copper (Cu+2) transport via diffusion (extracellular to periplasm)
   Copper [extracellular space] <=> Copper [periplasm]
   Genes: DGOLGJ_01570 or DGOLGJ_01628
   Rhea 28703, 28704; MetaNetX MNXR96951

23. Copper (Cu+1) transport via diffusion (extracellular to periplasm)
   Cu+ [extracellular space] <=> Cu+ [periplasm]
   Genes: DGOLGJ_01570 or DGOLGJ_01628
   MetaNetX MNXR96954

24. Cyanide transport via diffusion (extracellular to periplasm)
   Hydrogen cyanide [extracellular space] <=> Hydrogen cyanide [periplasm]
   MetaNetX MNXR96957

25. Decanoate transport via diffusion (extracellular to periplasm)
   Decanoate (n-C10:0) [extracellular space] <=> Decanoate (n-C10:0) [periplasm]
   Genes: DGOLGJ_05120
   MetaNetX MNXR97181

26. D-lactate transport via diffusion (extracellular to periplasm)
   D-Lactate [extracellular space] <=> D-Lactate [periplasm]
   MetaNetX MNXR97840

27. Ethanesulfonate transport via diffusion (extracellular to periplasm)
   Ethanesulfonate [extracellular space] <=> Ethanesulfonate [periplasm]
   Genes: DGOLGJ_01570 or DGOLGJ_01628 or DGOLGJ_03289
   MetaNetX MNXR97978

28. Ethanol transport via diffusion (extracellular to periplasm)
   Ethanol [extracellular space] <=> Ethanol [periplasm]
   Genes: DGOLGJ_01570 or DGOLGJ_01628
   Rhea 35267, 35268; MetaNetX MNXR97980

29. Iron (II) transport via diffusion (extracellular to periplasm)
   Fe2+ [extracellular space] <=> Fe2+ [periplasm]
   Genes: DGOLGJ_01570 or DGOLGJ_01628 or DGOLGJ_04385
   Rhea 28486, 28487; MetaNetX MNXR99505

30. Iron (III) transport via diffusion (extracellular to periplasm)
   Iron (Fe3+) [extracellular space] <=> Iron (Fe3+) [periplasm]
   Genes: DGOLGJ_01570 or DGOLGJ_01628
   Rhea 34971, 34972; MetaNetX MNXR99522

31. Formate transport via diffusion (extracellular to periplasm)
   Formate [extracellular space] <=> Formate [periplasm]
   Genes: DGOLGJ_01570 or DGOLGJ_01628
   Rhea 29679, 29680; MetaNetX MNXR99620

32. D-galacturonate transport via diffusion (extracellular to periplasm)
   D-Galacturonate [extracellular space] <=> D-Galacturonate [periplasm]
   Genes: DGOLGJ_01570 or DGOLGJ_01628
   MetaNetX MNXR100021

33. D-glucuronat transport via diffusion (extracellular to periplasm)
   D-Glucuronate [extracellular space] <=> D-Glucuronate [periplasm]
   Genes: DGOLGJ_01570 or DGOLGJ_01628
   MetaNetX MNXR100235

34. Glycolate transport via diffusion (extracellular to periplasm)
   Glycolate [extracellular space] <=> Glycolate [periplasm]
   Rhea 29447, 29448; MetaNetX MNXR100333

35. Glycerol transport via diffusion (extracellular to periplasm)
   Glycerol [extracellular space] <=> Glycerol [periplasm]
   Genes: DGOLGJ_01570 or DGOLGJ_01628
   Rhea 29675, 29676; MetaNetX MNXR100343

36. Glycine transport via diffusion (extracellular to periplasm)
   Glycine [extracellular space] <=> Glycine [periplasm]
   MetaNetX MNXR100371

37. Hydrogen peroxide transport via diffusion (external)
   Hydrogen peroxide [extracellular space] <=> Hydrogen peroxide [periplasm]
   Genes: none (spontaneous)
   MetaNetX MNXR98640

38. H2O transport via diffusion (extracellular to periplasm)
   H2O [extracellular space] <=> H2O [periplasm]
   Genes: DGOLGJ_01570 or DGOLGJ_01628 or DGOLGJ_05157 or DGOLGJ_05158 (can also be spontaneous)
   Rhea 29667, 29668; MetaNetX MNXR98641

39. Hydrogen transport via diffusion (extracellular to periplasm)
   Hydrogen [extracellular space] <=> Hydrogen [periplasm]
   Genes: DGOLGJ_01570 or DGOLGJ_01628
   MetaNetX MNXR100495

40. Mercury (Hg+2) transport via diffusion (extracellular to periplasm)
   Mercury charged 2 [extracellular space] <=> Mercury charged 2 [periplasm]
   Rhea 32815, 32816; MetaNetX MNXR100625

41. L-histidine transport via diffusion (extracellular to periplasm)
   L-Histidine [extracellular space] <=> L-Histidine [periplasm]
   Genes: DGOLGJ_04514
   MetaNetX MNXR100649

42. L-homoserine transport via diffusion (extracellular to periplasm)
   L-Homoserine [extracellular space] <=> L-Homoserine [periplasm]
   MetaNetX MNXR100678

43. Hexanoate transport via diffusion (extracellular to periplasm)
   Hexanoate (n-C6:0) [extracellular space] <=> Hexanoate (n-C6:0) [periplasm]
   Genes: DGOLGJ_05120
   MetaNetX MNXR100750

44. Hypoxanthine transport via diffusion (extracellular to periplasm)
   Hypoxanthine [extracellular space] <=> Hypoxanthine [periplasm]
   Genes: DGOLGJ_01570 or DGOLGJ_01628
   MetaNetX MNXR100749

45. Proton transport via diffusion (extracellular to periplasm)
   H+ [extracellular space] <=> H+ [periplasm]
   Genes: DGOLGJ_01570 or DGOLGJ_01628
   Rhea 34979, 34980; MetaNetX MNXR100765

46. Citrate transport via diffusion extracellular to periplasm
   Isocitrate [extracellular space] <=> Isocitrate [periplasm]
   Genes: DGOLGJ_04873
   MetaNetX MNXR100788

47. L-isoleucine transport via diffusion (extracellular to periplasm)
   L-Isoleucine [extracellular space] <=> L-Isoleucine [periplasm]
   Genes: DGOLGJ_01570 or DGOLGJ_01628
   MetaNetX MNXR100824

48. Indole transport via diffusion (extracellular to periplasm)
   Indole [extracellular space] <=> Indole [periplasm]
   MetaNetX MNXR100836

49. Isethionate transport via diffusion (extracellular to periplasm)
   Isethionic acid [extracellular space] <=> Isethionic acid [periplasm]
   Genes: DGOLGJ_01570 or DGOLGJ_01628 or DGOLGJ_03289
   MetaNetX MNXR100881

50. Potassium transport via diffusion (extracellular to periplasm)
   Potassium [extracellular space] <=> Potassium [periplasm]
   Genes: DGOLGJ_01570 or DGOLGJ_01628
   Rhea 29463, 29464; MetaNetX MNXR100950

51. L-alanyl-L-glutamate transport via diffusion (extracellular to periplasm)
   L-alanine-L-glutamate [extracellular space] <=> L-alanine-L-glutamate [periplasm]
   Rhea 35135, 35136; MetaNetX MNXR101005

52. L-leucine transport via diffusion (extracellular to periplasm)
   L-Leucine [extracellular space] <=> L-Leucine [periplasm]
   Genes: DGOLGJ_01570 or DGOLGJ_01628
   MetaNetX MNXR101057

53. L-lysine transport via diffusion (extracellular to periplasm)
   L-Lysine [extracellular space] <=> L-Lysine [periplasm]
   Genes: DGOLGJ_01570 or DGOLGJ_01628 or DGOLGJ_04726
   MetaNetX MNXR101269

54. L-lactate transport via diffusion (extracellular to periplasm)
   L-Lactate [extracellular space] <=> L-Lactate [periplasm]
   Rhea 34987, 34988; MetaNetX MNXR100999

55. Malate transport via diffusion (extracellular to periplasm)
   L-Malate [extracellular space] <=> L-Malate [periplasm]
   MetaNetX MNXR101367

56. Methanol transport via diffusion (extracellular to periplasm)
   Methanol [extracellular space] <=> Methanol [periplasm]
   Genes: DGOLGJ_01570 or DGOLGJ_01628 (can also be spontaneous)
   Rhea 34871, 34872; MetaNetX MNXR101464

57. Magnesium (Mg+2) transport via diffusion (extracellular to periplasm)
   Magnesium [extracellular space] <=> Magnesium [periplasm]
   Genes: DGOLGJ_01570 or DGOLGJ_01574 or DGOLGJ_01628
   Rhea 29827, 29828; MetaNetX MNXR101507

58. Manganese (Mn+2) transport via diffusion (extracellular to periplasm)
   Manganese [extracellular space] <=> Manganese [periplasm]
   Genes: DGOLGJ_01570 or DGOLGJ_01628
   Rhea 28699, 28700; MetaNetX MNXR101670

59. Molybdate transport via diffusion (extracellular to periplasm)
   Molybdate [extracellular space] <=> Molybdate [periplasm]
   Genes: DGOLGJ_01570 or DGOLGJ_01628
   Rhea 34907, 34908; MetaNetX MNXR101690

60. Methanesulfonate transport via diffusion (extracellular to periplasm)
   Methanesulfonate [extracellular space] <=> Methanesulfonate [periplasm]
   Genes: DGOLGJ_01570 or DGOLGJ_01628 or DGOLGJ_03289
   MetaNetX MNXR101742

61. Sodium transport via diffusion (extracellular to periplasm)
   Sodium [extracellular space] <=> Sodium [periplasm]
   Genes: DGOLGJ_01570 or DGOLGJ_01628
   Rhea 34963, 34964; MetaNetX MNXR101804

62. Ammonia transport via diffusion (extracellular to periplasm)
   Ammonium [extracellular space] <=> Ammonium [periplasm]
   Genes: DGOLGJ_01570 or DGOLGJ_01628 (can also be spontaneous)
   Rhea 28747, 28748; MetaNetX MNXR101950

63. Nickel transport via diffusion (extracellular to periplasm)
   Nickel [extracellular space] <=> Nickel [periplasm]
   Genes: DGOLGJ_01570 or DGOLGJ_01628
   Rhea 29831, 29832; MetaNetX MNXR101958

64. Nitrite transport via diffusion (extracellular to periplasm)
   Nitrite [extracellular space] <=> Nitrite [periplasm]
   Genes: DGOLGJ_01570 or DGOLGJ_01628
   Rhea 28983, 28984; MetaNetX MNXR101912

65. Nitrate transport via diffusion (extracellular to periplasm)
   Nitrate [extracellular space] <=> Nitrate [periplasm]
   Genes: DGOLGJ_01570 or DGOLGJ_01628
   Rhea 34923, 34924; MetaNetX MNXR101992

66. Oxygen transport via diffusion (extracellular to periplasm)
   O2 [extracellular space] <=> O2 [periplasm]
   Genes: none (spontaneous)
   MetaNetX MNXR102090

67. Oxaloacetate transport via diffusion extracellular to periplasm, EC 5.3.2.2
   Oxaloacetate [extracellular space] <=> Oxaloacetate [periplasm]
   MetaNetX MNXR102100

68. Octanoate transport via diffusion (extracellular to periplasm)
   Octanoate (n-C8:0) [extracellular space] <=> Octanoate (n-C8:0) [periplasm]
   Genes: DGOLGJ_05120
   Rhea 29759, 29760; MetaNetX MNXR99126

69. Orotate transport via diffusion (extracellular to periplasm)
   Orotate [extracellular space] <=> Orotate [periplasm]
   MetaNetX MNXR102230

70. Phenethylamine transport via diffusion (extracellular to periplasm)
   Phenethylamine [extracellular space] <=> Phenethylamine [periplasm]
   Rhea 29743, 29744; MetaNetX MNXR102462

71. L-phenylalanine transport via diffusion (extracellular to periplasm)
   L-Phenylalanine [extracellular space] <=> L-Phenylalanine [periplasm]
   Rhea 27950, 27951; MetaNetX MNXR102637

72. Phosphate transport via diffusion (extracellular to periplasm)
   Phosphate [extracellular space] <=> Phosphate [periplasm]
   Genes: DGOLGJ_01570 or DGOLGJ_01628 or DGOLGJ_05184
   Rhea 32823, 32824; MetaNetX MNXR102871

73. Pantothenate transport via diffusion (extracellular to periplasm)
   (R)-Pantothenate [extracellular space] <=> (R)-Pantothenate [periplasm]
   Rhea 34975, 34976; MetaNetX MNXR103051

74. Propionate transport via diffusion
   Propionate (n-C3:0) [extracellular space] <=> Propionate (n-C3:0) [periplasm]
   Genes: DGOLGJ_01570 or DGOLGJ_01628
   MetaNetX MNXR103094

75. L-Prolinylglycine transport via diffusion (extracellular to periplasm)
   L-Prolinylglycine [extracellular space] <=> L-Prolinylglycine [periplasm]
   MetaNetX MNXR103191

76. L-proline transport via diffusion (extracellular to periplasm)
   L-Proline [extracellular space] <=> L-Proline [periplasm]
   Genes: DGOLGJ_01671
   MetaNetX MNXR103213

77. Pyruvate transport via diffusion (extracellular to periplasm)
   Pyruvate [extracellular space] <=> Pyruvate [periplasm]
   Genes: DGOLGJ_01570 or DGOLGJ_01628
   MetaNetX MNXR103384

78. Ribose transport via diffusion (extracellular to periplasm)
   D-Ribose [extracellular space] <=> D-Ribose [periplasm]
   MetaNetX MNXR104036

79. Selenate transport via diffusion (extracellular to periplasm)
   Selenate [extracellular space] <=> Selenate [periplasm]
   Rhea 34887, 34888; MetaNetX MNXR104327

80. Sulfite transport via diffusion (extracellular to periplasm)
   Sulfite [extracellular space] <=> Sulfite [periplasm]
   Genes: DGOLGJ_01570 or DGOLGJ_01628
   MetaNetX MNXR104460

81. Sulfate transport via diffusion (extracellular to periplasm)
   Sulfate [extracellular space] <=> Sulfate [periplasm]
   Genes: DGOLGJ_01570 or DGOLGJ_01628
   Rhea 34983, 34984; MetaNetX MNXR104469

82. Sulfoaceate transport via diffusion (extracellular to periplasm)
   Sulfoacetate [extracellular space] <=> Sulfoacetate [periplasm]
   Genes: DGOLGJ_01570 or DGOLGJ_01628 or DGOLGJ_03289
   MetaNetX MNXR104646

83. Taurine transport via diffusion (extracellular to periplasm)
   Taurine [extracellular space] <=> Taurine [periplasm]
   Genes: DGOLGJ_01570 or DGOLGJ_01628 or DGOLGJ_03289
   MetaNetX MNXR104733

84. Thiocyanate transport via diffusion (extracellular to periplasm)
   Thiocyanate [extracellular space] <=> Thiocyanate [periplasm]
   MetaNetX MNXR104749

85. Thymine transport via diffusion (extracellular to periplasm)
   Thymine [extracellular space] <=> Thymine [periplasm]
   MetaNetX MNXR104853

86. L-tryptophan transport via diffusion (extracellular to periplasm)
   L-Tryptophan [extracellular space] <=> L-Tryptophan [periplasm]
   MetaNetX MNXR104949

87. Thiosulfate transport via diffusion (extracellular to periplasm)
   Thiosulfate [extracellular space] <=> Thiosulfate [periplasm]
   Genes: DGOLGJ_01570 or DGOLGJ_01628
   Rhea 32807, 32808; MetaNetX MNXR104966

88. Tetracycline transport via diffusion (extracellular to periplasm)
   Tetracycline [extracellular space] <=> Tetracycline [periplasm]
   Rhea 35239, 35240; MetaNetX MNXR104976

89. L-tyrosine transport via diffusion (extracellular to periplasm)
   L-Tyrosine [extracellular space] <=> L-Tyrosine [periplasm]
   Genes: DGOLGJ_03665
   MetaNetX MNXR105002

90. UMP transport via diffusion (extracellular to periplasm)
   UMP [extracellular space] <=> UMP [periplasm]
   Rhea 27926, 27927; MetaNetX MNXR105127

91. Uracil transport via diffusion (extracellular to periplasm)
   Uracil [extracellular space] <=> Uracil [periplasm]
   Rhea 27318, 27319; MetaNetX MNXR105147

92. L-valine transport via diffusion (extracellular to periplasm)
   L-Valine [extracellular space] <=> L-Valine [periplasm]
   Genes: DGOLGJ_01570 or DGOLGJ_01628
   Rhea 29703, 29704; MetaNetX MNXR105190

93. Xanthine transport via diffusion (extracellular to periplasm)
   Xanthine [extracellular space] <=> Xanthine [periplasm]
   MetaNetX MNXR105226

94. Zinc (Zn+2) transport via diffusion (extracellular to periplasm)
   Zinc [extracellular space] <=> Zinc [periplasm]
   Genes: DGOLGJ_01570 or DGOLGJ_01628
   Rhea 29351, 29352; MetaNetX MNXR105280

Genes: DGOLGJ_01570, DGOLGJ_01628, DGOLGJ_04873, DGOLGJ_04726, DGOLGJ_03289, DGOLGJ_02013, DGOLGJ_05120, DGOLGJ_04385, DGOLGJ_05157, DGOLGJ_05158, DGOLGJ_04514, DGOLGJ_01574, DGOLGJ_05184, DGOLGJ_01671, DGOLGJ_03665